Metabolic pathways - Aminobacter aminovorans (part 7 of 10)
KEGG pathway aak01100
Organism: Aminobacter aminovorans (Prokaryotes > Bacteria > Alphaproteobacteria > Aminobacter)
The steps and any description are KEGG's general ones. This genome's genes are matched to them by orthology.

[Further reactions]
  Ubiquinone + NADH + H+ => Ubiquinol + NAD+. Ubiquinone + NADH + H+ + 4 H+ <=> Ubiquinol + NAD+ + 4 H+ (R11945, EC 7.1.1.2). Catalysed by NADH-quinone oxidoreductase subunit A: AA2016_2927; NADH-quinone oxidoreductase subunit B: AA2016_2928; NADH-quinone oxidoreductase subunit C: AA2016_2929; NADH-quinone oxidoreductase subunit D: AA2016_2930; NADH-quinone oxidoreductase subunit E: AA2016_2931, AA2016_2933; NADH-quinone oxidoreductase subunit F: AA2016_2932; NADH-quinone oxidoreductase subunit G: AA2016_2934; NADH-quinone oxidoreductase subunit H: AA2016_2935; NADH-quinone oxidoreductase subunit I: AA2016_2936; NADH-quinone oxidoreductase subunit J: AA2016_2937; NADH-quinone oxidoreductase subunit K: AA2016_2938; NADH-quinone oxidoreductase subunit L: AA2016_2939; NADH-quinone oxidoreductase subunit M: AA2016_2940; NADH-quinone oxidoreductase subunit N: AA2016_2941.
  D-Ribose 5-phosphate <=> 5-Phospho-alpha-D-ribose 1-diphosphate. ATP + D-Ribose 5-phosphate <=> AMP + 5-Phospho-alpha-D-ribose 1-diphosphate (R01049, EC 2.7.6.1). Catalysed by ribose-phosphate pyrophosphokinase: AA2016_2423.
  2-Oxoadipate <=> Glutaryl-CoA. 2-Oxoadipate + CoA + NAD+ <=> Glutaryl-CoA + CO2 + NADH + H+ (R01933, EC 1.2.1.-). Catalysed by dihydrolipoyl dehydrogenase: AA2016_0977, AA2016_1692, AA2016_2627, AA2016_3784, AA2016_6105; 2-oxoglutarate dehydrogenase E2 component (dihydrolipoamide succinyltransferase): AA2016_0971.
  6-Deoxy-6-sulfo-D-fructose <=> 6-Deoxy-6-sulfo-D-fructose 1-phosphate. ATP + 6-Deoxy-6-sulfo-D-fructose <=> ADP + 6-Deoxy-6-sulfo-D-fructose 1-phosphate (R10970, EC 2.7.1.184). Catalysed by sulfofructose kinase: AA2016_2650.
  Malonyl-[acyl-carrier protein] + Hexadecanoyl-[acp] <=> 3-Oxostearoyl-[acp]. Hexadecanoyl-[acp] + Malonyl-[acyl-carrier protein] <=> 3-Oxostearoyl-[acp] + Acyl-carrier protein + CO2 (R07762, EC 2.3.1.179, 2.3.1.41). Catalysed by 3-oxoacyl-[acyl-carrier-protein] synthase I: AA2016_0012, AA2016_3612; 3-oxoacyl-[acyl-carrier-protein] synthase II: AA2016_3069, AA2016_3070, AA2016_4533.
  3-Oxostearoyl-[acp] <=> (3R)-3-Hydroxyoctadecanoyl-[acyl-carrier protein]. 3-Oxostearoyl-[acp] + NADPH + H+ <=> (3R)-3-Hydroxyoctadecanoyl-[acyl-carrier protein] + NADP+ (R07763, EC 1.1.1.100). Catalysed by 3-oxoacyl-[acyl-carrier protein] reductase: AA2016_1132, AA2016_2639, AA2016_3753, AA2016_3882, AA2016_4535, AA2016_4586, AA2016_5203.
  (3R)-3-Hydroxyoctadecanoyl-[acyl-carrier protein] <=> (2E)-Octadecenoyl-[acp]. (3R)-3-Hydroxyoctadecanoyl-[acyl-carrier protein] <=> (2E)-Octadecenoyl-[acp] + H2O (R07764, EC 2.3.1.-, 4.2.1.-). Catalysed by 3-hydroxyacyl-[acyl-carrier-protein] dehydratase: AA2016_3813.
  (2E)-Octadecenoyl-[acp] <=> Octadecanoyl-[acyl-carrier protein]. (2E)-Octadecenoyl-[acp] + NADH + H+ <=> Octadecanoyl-[acyl-carrier protein] + NAD+ (R07765, EC 1.3.1.9). Catalysed by enoyl-[acyl-carrier protein] reductase I: AA2016_0013, AA2016_4860.
  Retinol <=> Retinal. Retinol + NAD+ <=> Retinal + NADH + H+ (R02124, EC 1.1.1.1). Catalysed by S-(hydroxymethyl)glutathione dehydrogenase / alcohol dehydrogenase: AA2016_1680, AA2016_3423; alcohol dehydrogenase, propanol-preferring: AA2016_3227, AA2016_5470.
  CoA <=> Acyl-carrier protein. CoA + Apo-[acyl-carrier protein] <=> Adenosine 3',5'-bisphosphate + Acyl-carrier protein (R01625, EC 2.7.8.7). Catalysed by holo-[acyl-carrier protein] synthase: AA2016_4630.
  Pantetheine 4'-phosphate <=> Dephospho-CoA. Dephospho-CoA + H2O <=> Pantetheine 4'-phosphate + AMP (R03036, EC 3.6.1.9). Catalysed by nucleoside triphosphate diphosphatase: AA2016_3769.
  Acetoacetyl-CoA <=> Acetoacetate. ATP + Acetoacetate + CoA <=> AMP + Diphosphate + Acetoacetyl-CoA (R01357, EC 6.2.1.16). Catalysed by acetoacetyl-CoA synthetase: AA2016_5172, AA2016_6275.
  Acetoacetyl-CoA <=> (S)-3-Hydroxybutanoyl-CoA. (S)-3-Hydroxybutanoyl-CoA + NADP+ <=> Acetoacetyl-CoA + NADPH + H+ (R01976, EC 1.1.1.157). Catalysed by 3-hydroxybutyryl-CoA dehydrogenase: AA2016_1759, AA2016_6389, AA2016_6393.
  (S)-3-Hydroxybutanoyl-CoA <=> (R)-3-Hydroxybutanoyl-CoA (R03276, EC 5.1.2.3). Catalysed by 3-hydroxyacyl-CoA dehydrogenase / enoyl-CoA hydratase / 3-hydroxybutyryl-CoA epimerase: AA2016_5324.
  (R)-3-Hydroxybutanoyl-CoA <=> Poly-beta-hydroxybutyrate. n (R)-3-Hydroxybutanoyl-CoA <=> Poly-beta-hydroxybutyrate + n CoA (R04254, EC 2.3.1.304). Catalysed by poly[(R)-3-hydroxyalkanoate] polymerase subunit PhaC: AA2016_3389.
  Poly-beta-hydroxybutyrate <=> (R)-3-((R)-3-Hydroxybutanoyloxy)butanoate. Poly-beta-hydroxybutyrate + H2O <=> Poly[(R)-3-hydroxybutanoate]x + (R)-3-((R)-3-Hydroxybutanoyloxy)butanoate (R05118, EC 3.1.1.75). Catalysed by poly(3-hydroxybutyrate) depolymerase: AA2016_0725.
  3-Oxopropanoate <=> beta-Alanine. L-Alanine + 3-Oxopropanoate <=> Pyruvate + beta-Alanine (R00907, EC 2.6.1.18). Catalysed by beta-alanine--pyruvate transaminase: AA2016_2753.
  3-Oxopropanoate <=> beta-Alanine. beta-Alanine + 2-Oxoglutarate <=> 3-Oxopropanoate + L-Glutamate (R00908, EC 2.6.1.19). Catalysed by 4-aminobutyrate aminotransferase: AA2016_0499; 4-aminobutyrate aminotransferase / (S)-3-amino-2-methylpropionate transaminase / 5-aminovalerate transaminase: AA2016_4129.
  Propanoyl-CoA <=> Propanoyl phosphate. Propanoyl-CoA + Orthophosphate <=> Propanoyl phosphate + CoA (R00921, EC 2.3.1.8). Catalysed by phosphate acetyltransferase: AA2016_5609.
  Propanoyl-CoA <=> 2-Methylacetoacetyl-CoA. Propanoyl-CoA + Acetyl-CoA <=> CoA + 2-Methylacetoacetyl-CoA (R00927, EC 2.3.1.16). Catalysed by acetyl-CoA acyltransferase: AA2016_3648, AA2016_3676.
  Propanoyl-CoA <=> Enzyme N6-(S-propyldihydrolipoyl)lysine. Propanoyl-CoA + Enzyme N6-(dihydrolipoyl)lysine <=> CoA + Enzyme N6-(S-propyldihydrolipoyl)lysine (R10998, EC 2.3.1.168). Catalysed by 2-oxoisovalerate dehydrogenase E2 component (dihydrolipoyl transacylase): AA2016_1691.
  Glyoxylate + L-Aspartate <=> Oxaloacetate + Glycine. Glycine + Oxaloacetate <=> Glyoxylate + L-Aspartate (R00373, EC 2.6.1.35). Catalysed by glycine---oxaloacetate transaminase: AA2016_6015, AA2016_6436.
  L-Glutamate <=> L-Glutamine. L-Glutamine + H2O <=> L-Glutamate + Ammonia (R00256, EC 3.5.1.2, 6.3.5.5). Catalysed by glutaminase: AA2016_3316; carbamoyl-phosphate synthase large subunit: AA2016_2550; carbamoyl-phosphate synthase small subunit: AA2016_2572; phosphoribosylformylglycinamidine synthase subunit PurQ / glutaminase: AA2016_3906.
  L-Glutamate <=> D-Glutamate (R00260, EC 5.1.1.3). Catalysed by glutamate racemase: AA2016_3922.
  2-Oxoglutarate <=> L-Glutamate. 2 L-Glutamate + NADP+ <=> L-Glutamine + 2-Oxoglutarate + NADPH + H+ (R00114, EC 1.4.1.13). Catalysed by glutamate synthase (NADPH) large chain: AA2016_2017; glutamate synthase (NADPH) small chain: AA2016_2018.
  L-Glutamate <=> (S)-1-Pyrroline-5-carboxylate. (S)-1-Pyrroline-5-carboxylate + NAD+ + 2 H2O <=> L-Glutamate + NADH + H+ (R00707, EC 1.2.1.88). Catalysed by RHH-type transcriptional regulator, proline utilization regulon repressor / proline dehydrogenase / delta 1-pyrroline-5-carboxylate dehydrogenase: AA2016_3078.
  2-Oxoglutarate <=> L-Glutamate. L-Glutamate + NAD+ + H2O <=> 2-Oxoglutarate + Ammonia + NADH + H+ (R00243, EC 1.4.1.2). Catalysed by glutamate dehydrogenase: AA2016_1254.
  Glyoxylate <=> 2-Hydroxy-3-oxopropanoate. 2 Glyoxylate <=> 2-Hydroxy-3-oxopropanoate + CO2 (R00013, EC 4.1.1.47). Catalysed by tartronate-semialdehyde synthase: AA2016_3479.
  Glyoxylate <=> Glycolate. Glycolate + NADP+ <=> Glyoxylate + NADPH + H+ (R00465, EC 1.1.1.79). Catalysed by glyoxylate/hydroxypyruvate reductase: AA2016_1150, AA2016_5485, AA2016_6193.
  (4R)-4-Hydroxy-2-oxoglutarate <=> L-erythro-4-Hydroxyglutamate. L-erythro-4-Hydroxyglutamate + 2-Oxoglutarate <=> (4R)-4-Hydroxy-2-oxoglutarate + L-Glutamate (R05052, EC 2.6.1.1). Catalysed by aspartate aminotransferase: AA2016_0641, AA2016_2052, AA2016_2539; aspartate aminotransferase: AA2016_5655.
  L-erythro-4-Hydroxyglutamate <=> L-1-Pyrroline-3-hydroxy-5-carboxylate. L-1-Pyrroline-3-hydroxy-5-carboxylate + NAD+ + 2 H2O <=> L-erythro-4-Hydroxyglutamate + NADH + H+ (R04444, EC 1.2.1.88). Catalysed by RHH-type transcriptional regulator, proline utilization regulon repressor / proline dehydrogenase / delta 1-pyrroline-5-carboxylate dehydrogenase: AA2016_3078.
  L-erythro-4-Hydroxyglutamate <=> L-1-Pyrroline-3-hydroxy-5-carboxylate. L-1-Pyrroline-3-hydroxy-5-carboxylate + NADP+ + 2 H2O <=> L-erythro-4-Hydroxyglutamate + NADPH + H+ (R04445, EC 1.2.1.88). Catalysed by RHH-type transcriptional regulator, proline utilization regulon repressor / proline dehydrogenase / delta 1-pyrroline-5-carboxylate dehydrogenase: AA2016_3078.
  L-erythro-4-Hydroxyglutamate <=> L-4-Hydroxyglutamate semialdehyde. L-erythro-4-Hydroxyglutamate + NADH + H+ <=> L-4-Hydroxyglutamate semialdehyde + NAD+ + H2O (R05051, EC 1.2.1.88). Catalysed by RHH-type transcriptional regulator, proline utilization regulon repressor / proline dehydrogenase / delta 1-pyrroline-5-carboxylate dehydrogenase: AA2016_3078.
  (4R)-4-Hydroxy-2-oxoglutarate <=> L-erythro-4-Hydroxyglutamate. D-Aspartate + (4R)-4-Hydroxy-2-oxoglutarate <=> Oxaloacetate + L-erythro-4-Hydroxyglutamate (R05053, EC 2.6.1.21). Catalysed by D-alanine transaminase: AA2016_1294, AA2016_3772.
  Glyoxylate <=> Glycolate. Glycolate + Acceptor <=> Glyoxylate + Reduced acceptor (R00476, EC 1.1.99.14). Catalysed by glycolate dehydrogenase FAD-linked subunit: AA2016_5153; glycolate dehydrogenase FAD-binding subunit: AA2016_5150; glycolate dehydrogenase iron-sulfur subunit: AA2016_5148.
  L-Serine + Glyoxylate <=> Glycine + Hydroxypyruvate. L-Serine + Pyruvate <=> Hydroxypyruvate + L-Alanine (R00585, EC 2.6.1.51). Catalysed by alanine-glyoxylate transaminase / serine-glyoxylate transaminase / serine-pyruvate transaminase: AA2016_5785, AA2016_6015, AA2016_6436.
  Pyridoxine <=> Pyridoxine phosphate. ATP + Pyridoxine <=> ADP + Pyridoxine phosphate (R01909, EC 2.7.1.35). Catalysed by pyridoxine kinase: AA2016_1242.
  Hydroxypyruvate <=> 2-Hydroxy-3-oxopropanoate (R01394, EC 5.3.1.22). Catalysed by hydroxypyruvate isomerase: AA2016_3480.
  Glycine <=> L-2-Amino-3-oxobutanoic acid. Acetyl-CoA + Glycine <=> CoA + L-2-Amino-3-oxobutanoic acid (R00371, EC 2.3.1.29). Catalysed by glycine C-acetyltransferase: AA2016_0608, AA2016_4176.
  Glycine <=> L-Threonine. L-Threonine <=> Glycine + Acetaldehyde (R00751, EC 4.1.2.48). Catalysed by threonine aldolase: AA2016_2016, AA2016_6200.
  L-Threonine <=> L-2-Amino-3-oxobutanoic acid. L-Threonine + NAD+ <=> L-2-Amino-3-oxobutanoic acid + NADH + H+ (R01465, EC 1.1.1.103). Catalysed by threonine 3-dehydrogenase: AA2016_0609, AA2016_4175.
  Ammonia <=> Carbamoyl phosphate. ATP + Ammonia + HCO3- <=> ADP + Carbamoyl phosphate + H2O (R00150, EC 2.7.2.2). Catalysed by carbamate kinase: AA2016_3208, AA2016_3217.
  alpha-Aminopropiononitrile <=> Alanine. alpha-Aminopropiononitrile + 2 H2O <=> Alanine + Ammonia (R03542, EC 3.5.5.1). Catalysed by nitrilase: AA2016_6003.
  gamma-Amino-gamma-cyanobutanoate <=> Glutamate. gamma-Amino-gamma-cyanobutanoate + 2 H2O <=> Glutamate + Ammonia (R01887, EC 3.5.5.1). Catalysed by nitrilase: AA2016_6003.
  L-Aspartate <=> D-Aspartate (R00491, EC 5.1.1.13). Catalysed by aspartate racemase: AA2016_3747.
  Pyruvate <=> (S)-Lactate. (S)-Lactate + 2 Ferricytochrome c <=> Pyruvate + 2 Ferrocytochrome c + 2 H+ (R00196, EC 1.1.2.3). Catalysed by L-lactate dehydrogenase (cytochrome): AA2016_3104.
  Acetate <=> Acetyl-CoA. ATP + Acetate + CoA <=> ADP + Acetyl-CoA + Orthophosphate (R00229, EC 6.2.1.13). Catalysed by acetate---CoA ligase (ADP-forming): AA2016_1491.
  Acetate <=> Acetyl adenylate. ATP + Acetate <=> Diphosphate + Acetyl adenylate (R00316, EC 6.2.1.1). Catalysed by acetyl-CoA synthetase: AA2016_1267, AA2016_1778.
  Acetyl adenylate <=> Acetyl-CoA. Acetyl adenylate + CoA <=> AMP + Acetyl-CoA (R00236, EC 6.2.1.1). Catalysed by acetyl-CoA synthetase: AA2016_1267, AA2016_1778.
  Acetaldehyde <=> Acetate. Acetaldehyde + NAD+ + H2O <=> Acetate + NADH + H+ (R00710, EC 1.2.1.3). Catalysed by aldehyde dehydrogenase (NAD+): AA2016_0470, AA2016_1131, AA2016_1866, AA2016_4111, AA2016_5420, AA2016_6178.
  Acetaldehyde <=> Acetate. Acetaldehyde + NADP+ + H2O <=> Acetate + NADPH + H+ (R00711, EC 1.2.1.-). Catalysed by aldehyde dehydrogenase: AA2016_1081.
  Phosphonoacetaldehyde <=> Phosphonoacetate. Phosphonoacetaldehyde + NAD+ + H2O <=> Phosphonoacetate + NADH + H+ (R04251, EC 1.2.1.-). Catalysed by phosphonoacetaldehyde dehydrogenase: AA2016_5847.
  Phosphonoacetate <=> Acetate. Phosphonoacetate + H2O <=> Acetate + Orthophosphate (R00318, EC 3.11.1.2). Catalysed by phosphonoacetate hydrolase: AA2016_5848.
  Methylphosphonate <=> alpha-D-Ribose 1-methylphosphonate 5-triphosphate. ATP + Methylphosphonate <=> alpha-D-Ribose 1-methylphosphonate 5-triphosphate + Adenine (R10185, EC 2.7.8.37). Catalysed by alpha-D-ribose 1-methylphosphonate 5-triphosphate synthase subunit PhnL: AA2016_2178; alpha-D-ribose 1-methylphosphonate 5-triphosphate synthase subunit PhnI: AA2016_2181; alpha-D-ribose 1-methylphosphonate 5-triphosphate synthase subunit PhnH: AA2016_2182; alpha-D-ribose 1-methylphosphonate 5-triphosphate synthase subunit PhnG: AA2016_2183.
  alpha-D-Ribose 1-methylphosphonate 5-triphosphate <=> alpha-D-Ribose 1-methylphosphonate 5-phosphate. alpha-D-Ribose 1-methylphosphonate 5-triphosphate + H2O <=> alpha-D-Ribose 1-methylphosphonate 5-phosphate + Diphosphate (R10186, EC 3.6.1.63). Catalysed by alpha-D-ribose 1-methylphosphonate 5-triphosphate diphosphatase: AA2016_2167.
  alpha-D-Ribose 1-methylphosphonate 5-phosphate <=> alpha-D-Ribose 1,2-cyclic phosphate 5-phosphate. alpha-D-Ribose 1-methylphosphonate 5-phosphate + S-Adenosyl-L-methionine + Reduced acceptor <=> alpha-D-Ribose 1,2-cyclic phosphate 5-phosphate + Methane + L-Methionine + 5'-Deoxyadenosine + Acceptor (R10204, EC 4.7.1.1). Catalysed by alpha-D-ribose 1-methylphosphonate 5-phosphate C-P lyase: AA2016_2180.
  alpha-D-Ribose 1,2-cyclic phosphate 5-phosphate <=> D-Ribose 1,5-bisphosphate. alpha-D-Ribose 1,2-cyclic phosphate 5-phosphate + H2O <=> D-Ribose 1,5-bisphosphate (R10205, EC 3.1.4.55). Catalysed by phosphoribosyl 1,2-cyclic phosphate phosphodiesterase: AA2016_3538.
  D-Ribose 1,5-bisphosphate <=> 5-Phospho-alpha-D-ribose 1-diphosphate. D-Ribose 1,5-bisphosphate + ATP <=> 5-Phospho-alpha-D-ribose 1-diphosphate + ADP (R06836, EC 2.7.4.23). Catalysed by ribose 1,5-bisphosphokinase: AA2016_0508.
  (S)-Lactate <=> Lactoyl-CoA. Lactoyl-CoA + Propanoate <=> (S)-Lactate + Propanoyl-CoA (R01449, EC 2.8.3.1). Catalysed by propionate CoA-transferase: AA2016_1986.
  Pyruvate <=> (R)-Lactate. (R)-Lactate + 2 Ferricytochrome c <=> Pyruvate + 2 Ferrocytochrome c + 2 H+ (R00197, EC 1.1.2.4). Catalysed by D-lactate dehydrogenase (cytochrome): AA2016_2840.
  Acetyl phosphate <=> Acetate. Acetyl phosphate + H2O <=> Acetate + Orthophosphate (R00317, EC 3.6.1.7). Catalysed by acylphosphatase: AA2016_0103.
  Pyruvate <=> L-Cysteine. L-Cysteine + H2O <=> Hydrogen sulfide + Pyruvate + Ammonia (R00782, EC 4.4.1.1, 4.4.1.13). Catalysed by cystathionine gamma-lyase: AA2016_0567, AA2016_2798; cysteine-S-conjugate beta-lyase: AA2016_4239, AA2016_6144; cysteine-S-conjugate beta-lyase: AA2016_4478.
  L-Cystine <=> Thiocysteine. L-Cystine + H2O <=> Pyruvate + Ammonia + Thiocysteine (R02408, EC 4.4.1.1, 4.4.1.13). Catalysed by cystathionine gamma-lyase: AA2016_0567, AA2016_2798; cysteine-S-conjugate beta-lyase: AA2016_4239, AA2016_6144; cysteine-S-conjugate beta-lyase: AA2016_4478.
  L-Cysteate <=> 3-Sulfopyruvate. L-Cysteate + 2-Oxoglutarate <=> 3-Sulfopyruvate + L-Glutamate (R02433, EC 2.6.1.1). Catalysed by aspartate aminotransferase: AA2016_0641, AA2016_2052, AA2016_2539; aspartate aminotransferase: AA2016_5655.
  Pyruvate <=> D-Alanine. D-Alanine + 2-Oxoglutarate <=> Pyruvate + D-Glutamate (R01148, EC 2.6.1.21). Catalysed by D-alanine transaminase: AA2016_1294, AA2016_3772.
  D-Alanine <=> D-Alanyl-D-alanine. ATP + 2 D-Alanine <=> ADP + Orthophosphate + D-Alanyl-D-alanine (R01150, EC 6.3.2.4). Catalysed by D-alanine-D-alanine ligase: AA2016_1435, AA2016_2811.
  Pyruvate <=> D-Alanine. D-Amino acid + Pyruvate <=> 2-Oxo acid + D-Alanine (R01344, EC 2.6.1.21). Catalysed by D-alanine transaminase: AA2016_1294, AA2016_3772.
  Pyruvate <=> Mercaptopyruvate. Mercaptopyruvate + Thioredoxin <=> Hydrogen sulfide + Pyruvate + Thioredoxin disulfide (R03105, EC 2.8.1.2). Catalysed by thiosulfate/3-mercaptopyruvate sulfurtransferase: AA2016_2160, AA2016_3450.
  L-Cysteine <=> D-Cysteine (R00903, EC 5.1.1.10). Catalysed by amino-acid racemase: AA2016_2455.
  3-Sulfinylpyruvate <=> 3-Sulfino-L-alanine. 3-Sulfino-L-alanine + 2-Oxoglutarate <=> 3-Sulfinylpyruvate + L-Glutamate (R02619, EC 2.6.1.1). Catalysed by aspartate aminotransferase: AA2016_0641, AA2016_2052, AA2016_2539; aspartate aminotransferase: AA2016_5655.
  L-Cysteine + [Enzyme]-cysteine <=> [Enzyme]-S-sulfanylcysteine. [Enzyme]-cysteine + L-Cysteine <=> [Enzyme]-S-sulfanylcysteine + L-Alanine (R07460, EC 2.8.1.7). Catalysed by cysteine desulfurase: AA2016_3944.
  Sulfoacetaldehyde <=> Acetyl phosphate. Sulfoacetaldehyde + Orthophosphate <=> Acetyl phosphate + Sulfite (R05651, EC 2.3.3.15). Catalysed by sulfoacetaldehyde acetyltransferase: AA2016_5611.
  Taurine <=> Sulfoacetaldehyde. Taurine + H2O + 2 Ferricytochrome c <=> Sulfoacetaldehyde + Ammonia + 2 Ferrocytochrome c + 2 H+ (R01685, EC 1.4.2.-). Catalysed by taurine dehydrogenase small subunit: AA2016_5613; taurine dehydrogenase large subunit: AA2016_5612.
  Mercaptopyruvate <=> L-Cysteine. L-Cysteine + 2-Oxoglutarate <=> Mercaptopyruvate + Glutamate (R00896, EC 2.6.1.1). Catalysed by aspartate aminotransferase: AA2016_0641, AA2016_2052, AA2016_2539; aspartate aminotransferase: AA2016_5655.
  Methylglyoxal <=> Hydroxyacetone. Methylglyoxal + NADH + H+ <=> Hydroxyacetone + NAD+ (R10718, EC 1.1.1.-). Catalysed by methylglyoxal reductase: AA2016_1841.
  Phosphoenolpyruvate <=> Pyruvate. Nucleoside triphosphate + Pyruvate <=> NDP + Phosphoenolpyruvate (R02320, EC 2.7.1.40). Catalysed by pyruvate kinase: AA2016_1464.
  Oxaloacetate <=> L-Aspartate. L-Aspartate + H2O + Oxygen <=> Oxaloacetate + Ammonia + Hydrogen peroxide (R00357, EC 1.4.3.16). Catalysed by L-aspartate oxidase: AA2016_3988.
  Glycine + Glyoxylate <=> D-erythro-3-Hydroxyaspartate. D-erythro-3-Hydroxyaspartate <=> Glycine + Glyoxylate (R09718, EC 4.1.3.41). Catalysed by 3-hydroxy-D-aspartate aldolase: AA2016_6017, AA2016_6438.
  D-erythro-3-Hydroxyaspartate <=> Iminoaspartate. D-erythro-3-Hydroxyaspartate <=> Iminoaspartate + H2O (R13464, EC 4.2.1.184). Catalysed by (3S)-3-hydroxy-D-aspartate dehydratase: AA2016_6016, AA2016_6437.
  Glyoxylate <=> Glycolate. Glycolate + NAD+ <=> Glyoxylate + NADH + H+ (R00717, EC 1.1.1.26). Catalysed by glyoxylate reductase: AA2016_0008.
  2-Oxoglutarate <=> Succinyl-CoA. 2-Oxoglutarate + CoA + NAD+ <=> Succinyl-CoA + CO2 + NADH + H+ (R08549, EC 1.2.1.105). Catalysed by 2-oxoglutarate dehydrogenase E1 component: AA2016_0970; dihydrolipoyl dehydrogenase: AA2016_0977, AA2016_1692, AA2016_2627, AA2016_3784, AA2016_6105; 2-oxoglutarate dehydrogenase E2 component (dihydrolipoamide succinyltransferase): AA2016_0971.
  D-Glutamate <=> D-Glutamine. D-Glutamine + H2O <=> D-Glutamate + Ammonia (R01579, EC 3.5.1.2). Catalysed by glutaminase: AA2016_3316; phosphoribosylformylglycinamidine synthase subunit PurQ / glutaminase: AA2016_3906.
  L-Glutamine <=> D-Glutamine (R00579, EC 5.1.1.10). Catalysed by amino-acid racemase: AA2016_2455.
  Long-chain acyl-[acyl-carrier protein] <=> 5'-Methylthioadenosine. Acyl-[acyl-carrier protein] + S-Adenosyl-L-methionine <=> Acyl-carrier protein + 5'-Methylthioadenosine + N-Acyl-L-homoserine lactone (R08940, EC 2.3.1.184). Catalysed by acyl homoserine lactone synthase: AA2016_6541.
  5'-Methylthioadenosine <=> 5'-S-Methyl-5'-thioinosine. 5'-Methylthioadenosine + H2O <=> 5'-S-Methyl-5'-thioinosine + Ammonia (R09660, EC 3.5.4.31). Catalysed by 5-methylthioadenosine/S-adenosylhomocysteine deaminase: AA2016_0649, AA2016_6449.
  Succinate semialdehyde <=> 2,4-Dihydroxyhept-2-enedioate. Succinate semialdehyde + Pyruvate <=> 2,4-Dihydroxyhept-2-enedioate (R01647, EC 4.1.2.52). Catalysed by 4-hydroxy-2-oxoheptanedioate aldolase: AA2016_3902, AA2016_5673.
  2-Hydroxy-2,4-pentadienoate <=> 2-Hydroxy-6-oxonona-2,4-diene-1,9-dioate. 2-Hydroxy-2,4-pentadienoate + Succinate <=> 2-Hydroxy-6-oxonona-2,4-diene-1,9-dioate + H2O (R02603, EC 3.7.1.14). Catalysed by 2-hydroxy-6-oxonona-2,4-dienedioate hydrolase: AA2016_6636.
  2-Hydroxy-6-oxoocta-2,4,7-trienoate <=> 3-Vinylcatechol. 3-Vinylcatechol + Oxygen <=> 2-Hydroxy-6-oxoocta-2,4,7-trienoate (R05404, EC 1.13.11.2). Catalysed by catechol 2,3-dioxygenase: AA2016_3149.
  2-Methylpropanoyl-CoA <=> 2-Methylprop-2-enoyl-CoA. 2-Methylpropanoyl-CoA + Acceptor <=> 2-Methylprop-2-enoyl-CoA + Reduced acceptor (R02661, EC 1.3.8.7). Catalysed by acyl-CoA dehydrogenase: AA2016_1881, AA2016_3651, AA2016_5728.
  2-Methylprop-2-enoyl-CoA <=> (S)-3-Hydroxyisobutyryl-CoA. 2-Methylprop-2-enoyl-CoA + H2O <=> (S)-3-Hydroxyisobutyryl-CoA (R04224, EC 4.2.1.17). Catalysed by enoyl-CoA hydratase: AA2016_5504; 3-hydroxyacyl-CoA dehydrogenase / enoyl-CoA hydratase / 3-hydroxybutyryl-CoA epimerase: AA2016_5324.
  (S)-3-Hydroxyisobutyrate <=> (S)-Methylmalonate semialdehyde. (S)-3-Hydroxyisobutyrate + NAD+ <=> (S)-Methylmalonate semialdehyde + NADH + H+ (R05066, EC 1.1.1.31). Catalysed by 3-hydroxyisobutyrate dehydrogenase: AA2016_3047, AA2016_3122.
  (S)-Methylmalonate semialdehyde <=> Propanoyl-CoA. (S)-Methylmalonate semialdehyde + CoA + NAD+ <=> Propanoyl-CoA + CO2 + NADH + H+ (R00935, EC 1.2.1.27). Catalysed by malonate-semialdehyde dehydrogenase (acetylating) / methylmalonate-semialdehyde dehydrogenase: AA2016_1319.
  (S)-Methylmalonate semialdehyde <=> Methylmalonate. (S)-Methylmalonate semialdehyde + NAD+ + H2O <=> Methylmalonate + NADH + H+ (R03869, EC 1.2.1.3). Catalysed by aldehyde dehydrogenase (NAD+): AA2016_0470, AA2016_1131, AA2016_1866, AA2016_4111, AA2016_5420, AA2016_6178.
  (S)-Methylmalonate semialdehyde <=> L-3-Aminoisobutanoate. L-Alanine + (S)-Methylmalonate semialdehyde <=> Pyruvate + L-3-Aminoisobutanoate (R04187, EC 2.6.1.18). Catalysed by beta-alanine--pyruvate transaminase: AA2016_2753.
  (S)-Methylmalonate semialdehyde <=> L-3-Aminoisobutanoate. L-3-Aminoisobutanoate + 2-Oxoglutarate <=> (S)-Methylmalonate semialdehyde + L-Glutamate (R04188, EC 2.6.1.22). Catalysed by 4-aminobutyrate aminotransferase / (S)-3-amino-2-methylpropionate transaminase / 5-aminovalerate transaminase: AA2016_4129.
  2-Methylpropanoyl-CoA <=> [Dihydrolipoyllysine-residue (2-methylpropanoyl)transferase] S-(2-methylpropanoyl)dihydrolipoyllysine. 2-Methylpropanoyl-CoA + Enzyme N6-(dihydrolipoyl)lysine <=> CoA + [Dihydrolipoyllysine-residue (2-methylpropanoyl)transferase] S-(2-methylpropanoyl)dihydrolipoyllysine (R02662, EC 2.3.1.168). Catalysed by 2-oxoisovalerate dehydrogenase E2 component (dihydrolipoyl transacylase): AA2016_1691.
  (9Z,12Z,15Z)-Octadecatrienoic acid <=> Phosphatidylcholine. Phosphatidylcholine + H2O <=> 2-Acyl-sn-glycero-3-phosphocholine + (9Z,12Z,15Z)-Octadecatrienoic acid (R07860, EC 3.1.1.32). Catalysed by cGAMP-activated phospholipase: AA2016_6304.
  D-Phenylalanine <=> Phenylpyruvate. D-Phenylalanine + H2O + Quinone <=> Phenylpyruvate + Ammonia + Hydroquinone (R01374, EC 1.4.5.1). Catalysed by D-amino-acid dehydrogenase: AA2016_0590, AA2016_1315, AA2016_5286, AA2016_5622, AA2016_6020, AA2016_6450.
  Phenylpyruvate <=> 2-Hydroxyphenylacetate. Phenylpyruvate + Oxygen <=> 2-Hydroxyphenylacetate + CO2 (R01372, EC 1.13.11.27). Catalysed by 4-hydroxyphenylpyruvate dioxygenase: AA2016_5829.
  D-Phenylalanine <=> Phenylpyruvate. D-Phenylalanine + 2-Oxoglutarate <=> Phenylpyruvate + D-Glutamate (R01582, EC 2.6.1.21). Catalysed by D-alanine transaminase: AA2016_1294, AA2016_3772.
  2-Phenylacetamide <=> Phenylacetic acid. 2-Phenylacetamide + H2O <=> Phenylacetic acid + Ammonia (R02540, EC 3.5.1.4). Catalysed by amidase: AA2016_0162, AA2016_0339, AA2016_2062.
  Phenylacetic acid <=> Phenylacetaldehyde. Phenylacetaldehyde + NAD+ + H2O <=> Phenylacetic acid + NADH + H+ (R02536, EC 1.2.1.39). Catalysed by phenylacetaldehyde dehydrogenase: AA2016_2660, AA2016_6014.
  2,5-Dihydroxybenzoate <=> Maleylpyruvate. 2,5-Dihydroxybenzoate + Oxygen <=> Maleylpyruvate (R02656, EC 1.13.11.4). Catalysed by gentisate 1,2-dioxygenase: AA2016_6005.
  3-Fumarylpyruvate <=> Fumarate + Pyruvate. 3-Fumarylpyruvate + H2O <=> Fumarate + Pyruvate (R01085, EC 3.7.1.20). Catalysed by fumarylpyruvate hydrolase: AA2016_3099.
  L-Phenylalanine <=> 2-Phenylacetamide. L-Phenylalanine + Oxygen <=> 2-Phenylacetamide + CO2 (R00698, EC 1.11.1.21). Catalysed by catalase-peroxidase: AA2016_5136.
  L-Phenylalanine <=> Phenethylamine. L-Phenylalanine <=> Phenethylamine + CO2 (R00699, EC 4.1.1.28). Catalysed by aromatic-L-amino-acid/L-tryptophan decarboxylase: AA2016_3714.
  L-Phenylalanine <=> L-Tyrosine. Tetrahydrobiopterin + L-Phenylalanine + Oxygen <=> Dihydrobiopterin + L-Tyrosine + H2O (R01795, EC 1.14.16.1). Catalysed by phenylalanine-4-hydroxylase: AA2016_5438.
  4-Hydroxyphenylacetaldehyde <=> 4-Hydroxyphenylacetate. 4-Hydroxyphenylacetaldehyde + NAD+ + H2O <=> 4-Hydroxyphenylacetate + NADH + H+ (R02695, EC 1.2.1.39). Catalysed by phenylacetaldehyde dehydrogenase: AA2016_2660, AA2016_6014.
  4-Hydroxyphenylacetate <=> 3,4-Dihydroxyphenylacetate. 4-Hydroxyphenylacetate + Oxygen + NADH + H+ <=> 3,4-Dihydroxyphenylacetate + NAD+ + H2O (R02698, EC 1.14.14.9). Catalysed by 4-hydroxyphenylacetate 3-monooxygenase: AA2016_5887.
  Ferulate <=> Feruloyl-CoA. Ferulate + CoA + ATP <=> Feruloyl-CoA + Products of ATP breakdown (R05744, EC 6.2.1.34). Catalysed by trans-feruloyl-CoA synthase: AA2016_5978.
  4-Coumaryl alcohol <=> p-Hydroxyphenyl lignin (R04007, EC 1.11.1.21). Catalysed by catalase-peroxidase: AA2016_5136.
  Coniferyl alcohol <=> Guaiacyl lignin (R02596, EC 1.11.1.21). Catalysed by catalase-peroxidase: AA2016_5136.
  Sinapyl alcohol <=> Syringyl lignin (R03919, EC 1.11.1.21). Catalysed by catalase-peroxidase: AA2016_5136.
  Itaconate <=> Itaconyl-CoA. ATP + Itaconate + CoA <=> ADP + Orthophosphate + Itaconyl-CoA (R02404, EC 6.2.1.5). Catalysed by succinyl-CoA synthetase alpha subunit: AA2016_0969; succinyl-CoA synthetase beta subunit: AA2016_0968.
  2-Aminomuconate <=> gamma-Oxalocrotonate. 2-Aminomuconate + H2O <=> gamma-Oxalocrotonate + Ammonia (R03887, EC 3.5.99.5). Catalysed by 2-aminomuconate deaminase: AA2016_1095.
  Glycerone phosphate <=> Methylglyoxal. Glycerone phosphate <=> Methylglyoxal + Orthophosphate (R01016, EC 4.2.3.3). Catalysed by methylglyoxal synthase: AA2016_0696.
  2-Deoxy-5-keto-D-gluconic acid 6-phosphate <=> 2-Deoxy-5-keto-D-gluconic acid. 2-Deoxy-5-keto-D-gluconic acid + ATP <=> 2-Deoxy-5-keto-D-gluconic acid 6-phosphate + ADP (R05661, EC 2.7.1.92). Catalysed by 5-dehydro-2-deoxygluconokinase: AA2016_2144.
  D-Fructose 6-phosphate <=> D-Fructose 1,6-bisphosphate. Diphosphate + D-Fructose 6-phosphate <=> Orthophosphate + D-Fructose 1,6-bisphosphate (R00764, EC 2.7.1.90). Catalysed by ATP-dependent phosphofructokinase / diphosphate-dependent phosphofructokinase: AA2016_1868.
  D-Ribulose 5-phosphate <=> D-Ribulose. ATP + D-Ribulose <=> ADP + D-Ribulose 5-phosphate (R01526, EC 2.7.1.47). Catalysed by D-ribulokinase: AA2016_0203; D-ribulokinase: AA2016_5520.
  GTP <=> GMP. GTP + H2O <=> GMP + Diphosphate (R00426, EC 3.6.1.9). Catalysed by nucleoside triphosphate diphosphatase: AA2016_3769.
  GTP <=> Guanosine 3'-diphosphate 5'-triphosphate. ATP + GTP <=> AMP + Guanosine 3'-diphosphate 5'-triphosphate (R00429, EC 2.7.6.5). Catalysed by GTP diphosphokinase / guanosine-3',5'-bis(diphosphate) 3'-diphosphatase: AA2016_4632.
  Guanosine 3'-diphosphate 5'-triphosphate <=> Guanosine 3',5'-bis(diphosphate). Guanosine 3'-diphosphate 5'-triphosphate + H2O <=> Guanosine 3',5'-bis(diphosphate) + Orthophosphate (R03409, EC 3.6.1.11, 3.6.1.40). Catalysed by exopolyphosphatase / guanosine-5'-triphosphate,3'-diphosphate pyrophosphatase: AA2016_4080, AA2016_4229.
  Guanosine 3',5'-bis(diphosphate) <=> GDP. Guanosine 3',5'-bis(diphosphate) + H2O <=> GDP + Diphosphate (R00336, EC 3.1.7.2). Catalysed by GTP diphosphokinase / guanosine-3',5'-bis(diphosphate) 3'-diphosphatase: AA2016_4632.
  GDP <=> GTP. GTP + Pyruvate <=> GDP + Phosphoenolpyruvate (R00430, EC 2.7.1.40). Catalysed by pyruvate kinase: AA2016_1464.
  Guanine <=> GMP. GMP + Diphosphate <=> Guanine + 5-Phospho-alpha-D-ribose 1-diphosphate (R01229, EC 2.4.2.22, 2.4.2.8). Catalysed by hypoxanthine phosphoribosyltransferase: AA2016_1744; xanthine phosphoribosyltransferase: AA2016_3262.
  Xanthine <=> Xanthosine 5'-phosphate. Xanthosine 5'-phosphate + Diphosphate <=> Xanthine + 5-Phospho-alpha-D-ribose 1-diphosphate (R02142, EC 2.4.2.22, 2.4.2.8). Catalysed by hypoxanthine phosphoribosyltransferase: AA2016_1744; xanthine phosphoribosyltransferase: AA2016_3262.
  Xanthosine 5'-phosphate <=> Xanthosine. Xanthosine 5'-phosphate + H2O <=> Xanthosine + Orthophosphate (R02719, EC 3.1.3.5). Catalysed by 5'/3'-nucleotidase: AA2016_3347, AA2016_5943; 5'-nucleotidase / UDP-sugar diphosphatase: AA2016_2031.
  Xanthosine <=> Xanthine. Xanthosine + Orthophosphate <=> Xanthine + alpha-D-Ribose 1-phosphate (R02297, EC 2.4.2.1). Catalysed by purine-nucleoside phosphorylase: AA2016_0127; purine-nucleoside phosphorylase: AA2016_3443.
  dGTP <=> dGMP. dGTP + H2O <=> dGMP + Diphosphate (R01855, EC 3.6.1.-). Catalysed by XTP/dITP diphosphohydrolase: AA2016_0095.
